One subsystem of Mada85 (Talon-Jost/SynCom), a genome-scale metabolic model of an organism or community that the file does not name: 45 reactions and 21 genes.

reaction | equation | compartment | EC | gene rule | PMID
ATP:D-glucose 6-phosphotransferase | D-Glucose + ATP → H+ + ADP + D-glucose-6-phosphate | cytosol | 2.7.1.1, 2.7.1.2 | gnl_DSMZ_unitig_0_quiver_consensus_1389024_1389956 or gnl_DSMZ_unitig_0_quiver_consensus_1389965_1390927 or gnl_DSMZ_unitig_0_quiver_consensus_1551657_1550896 or gnl_DSMZ_unitig_0_quiver_consensus_1924343_1925011 | -
D-glucose-6-phosphate aldose-ketose-isomerase | D-glucose-6-phosphate ⇌ D-fructose-6-phosphate | cytosol | 5.3.1.9 | - | -
beta-D-Glucose 6-phosphate ketol-isomerase | beta-D-Glucose 6-phosphate ⇌ D-fructose-6-phosphate | cytosol | 5.3.1.9 | - | -
D-glucose-6-phosphate:NADP+ 1-oxidoreductase | NADP + D-glucose-6-phosphate ⇌ H+ + NADPH + 6-phospho-D-glucono-1-5-lactone | cytosol | 1.1.1.49 | gnl_DSMZ_unitig_0_quiver_consensus_1555499_1554105 or gnl_DSMZ_unitig_0_quiver_consensus_1722416_1723885 | -
beta-D-Glucose-6-phosphate:NADP+ 1-oxoreductase | NADP + beta-D-Glucose 6-phosphate ⇌ H+ + NADPH + 6-phospho-D-glucono-1-5-lactone | cytosol | 1.1.1.49 | gnl_DSMZ_unitig_0_quiver_consensus_1555499_1554105 or gnl_DSMZ_unitig_0_quiver_consensus_1722416_1723885 | -
D-glucose-6-phosphate:NADP+ 1-oxidoreductase | NADP + 6-O-phosphonato-alpha-D-glucopyranose ⇌ H+ + NADPH + 6-phospho-D-glucono-1-5-lactone | cytosol | 1.1.1.49 | gnl_DSMZ_unitig_0_quiver_consensus_1555499_1554105 or gnl_DSMZ_unitig_0_quiver_consensus_1722416_1723885 | -
alpha-D-Glucose 6-phosphate ketol-isomerase | D-glucose-6-phosphate ⇌ beta-D-Glucose 6-phosphate | cytosol | 5.3.1.9 | - | -
2-phospho-D-glycerate hydro-lyase (phosphoenolpyruvate-forming) | 2-Phospho-D-glycerate ⇌ H2O + Phosphoenolpyruvate | cytosol | 4.2.1.11 | gnl_DSMZ_unitig_0_quiver_consensus_2580372_2579101 | -
ATP:pyruvate 2-O-phosphotransferase | H+ + ADP + Phosphoenolpyruvate → Pyruvate + ATP | cytosol | 2.7.1.40 | gnl_DSMZ_unitig_0_quiver_consensus_1800270_1798864 | -
(S)-Lactate:NAD+ oxidoreductase | NAD + L-Lactate ⇌ H+ + Pyruvate + NADH | cytosol | 1.1.1.27 | gnl_DSMZ_unitig_0_quiver_consensus_153586_152171 or gnl_DSMZ_unitig_0_quiver_consensus_154374_153655 or gnl_DSMZ_unitig_0_quiver_consensus_2364024_2362711 or gnl_DSMZ_unitig_0_quiver_consensus_2364905_2364186 | -
GTP:pyruvate 2-O-phosphotransferase | H+ + Phosphoenolpyruvate + GDP → Pyruvate + GTP | cytosol | 2.7.1.40 | gnl_DSMZ_unitig_0_quiver_consensus_1800270_1798864 | -
CTP:pyruvate 2-O-phosphotransferase | H+ + Phosphoenolpyruvate + CDP → Pyruvate + CTP | cytosol | 2.7.1.40 | gnl_DSMZ_unitig_0_quiver_consensus_1800270_1798864 | -
UTP:pyruvate 2-O-phosphotransferase | H+ + UDP + Phosphoenolpyruvate → Pyruvate + UTP | cytosol | 2.7.1.40 | gnl_DSMZ_unitig_0_quiver_consensus_1800270_1798864 | -
ITP:pyruvate 2-O-phosphotransferase | H+ + Phosphoenolpyruvate + IDP → Pyruvate + ITP | cytosol | 2.7.1.40 | gnl_DSMZ_unitig_0_quiver_consensus_1800270_1798864 | -
dATP:pyruvate 2-O-phosphotransferase | H+ + Phosphoenolpyruvate + dADP → Pyruvate + dATP | cytosol | 2.7.1.40 | gnl_DSMZ_unitig_0_quiver_consensus_1800270_1798864 | -
dGTP:pyruvate 2-O-phosphotransferase | H+ + Phosphoenolpyruvate + dGDP → Pyruvate + dGTP | cytosol | 2.7.1.40 | gnl_DSMZ_unitig_0_quiver_consensus_1800270_1798864 | -
NTP:pyruvate O2-phosphotransferase | H+ + Phosphoenolpyruvate + NDP → Pyruvate + NTP | cytosol | 2.7.1.40 | gnl_DSMZ_unitig_0_quiver_consensus_1800270_1798864 | -
Ethanol:NAD+ oxidoreductase | NAD + Ethanol ⇌ H+ + NADH + Acetaldehyde | cytosol | 1.1.1.1 | gnl_DSMZ_unitig_0_quiver_consensus_2972140_2971001 | -
Glycerol:NAD+ oxidoreductase | NAD + Glycerol ⇌ H+ + NADH + D-Glyceraldehyde | cytosol | 1.1.1.21, 1.1.1.139 | gnl_DSMZ_unitig_0_quiver_consensus_2972140_2971001 or gnl_DSMZ_unitig_0_quiver_consensus_3103275_3102448 or gnl_DSMZ_unitig_0_quiver_consensus_3231170_3232030 | -
D-Glyceraldehyde-3-phosphate:NAD+ oxidoreductase(phosphorylating) | Phosphate + NAD + Glyceraldehyde3-phosphate ⇌ H+ + NADH + 1,3-Bisphospho-D-glycerate | cytosol | 1.2.1.12 | gnl_DSMZ_unitig_0_quiver_consensus_1729758_1728790 or gnl_DSMZ_unitig_0_quiver_consensus_3072905_3071508 | -
ATP:3-phospho-D-glycerate 1-phosphotransferase | ATP + 3-Phosphoglycerate ⇌ ADP + 1,3-Bisphospho-D-glycerate | cytosol | 2.7.2.3 | gnl_DSMZ_unitig_0_quiver_consensus_1728688_1727522 | -
2,3-bisphospho-D-glycerate 2-phosphohydrolase | H2O + DPG → Phosphate + 2 H+ + 3-Phosphoglycerate | cytosol | 5.4.2.11, 3.1.3.13 | gnl_DSMZ_unitig_0_quiver_consensus_308473_309195 | -
2-Phospho-D-glycerate 2,3-phosphomutase | 2-Phospho-D-glycerate ⇌ 3-Phosphoglycerate | cytosol | 5.4.2.11, 3.1.3.13 | gnl_DSMZ_unitig_0_quiver_consensus_308473_309195 | -
D-Ribulose-5-phosphate 3-epimerase | D-Ribulose5-phosphate ⇌ D-Xylulose5-phosphate | cytosol | 5.1.3.1 | gnl_DSMZ_unitig_0_quiver_consensus_1819309_1818737 | -
ATP:beta-D-glucose 6-phosphotransferase | beta-D-Glucose + ATP → H+ + ADP + beta-D-Glucose 6-phosphate | cytosol | 2.7.1.1, 2.7.1.2 | gnl_DSMZ_unitig_0_quiver_consensus_1389024_1389956 or gnl_DSMZ_unitig_0_quiver_consensus_1389965_1390927 or gnl_DSMZ_unitig_0_quiver_consensus_1551657_1550896 or gnl_DSMZ_unitig_0_quiver_consensus_1924343_1925011 | -
Retinol:NAD+ oxidoreductase | NAD + Retinol ⇌ H+ + NADH + Retinal | cytosol | 1.1.1.1 | gnl_DSMZ_unitig_0_quiver_consensus_2972140_2971001 | -
Propane-1,3-diol:NAD+ 1-oxidoreductase | H+ + NADH + Propanal ⇌ NAD + Optal | cytosol | 1.1.1.202 | gnl_DSMZ_unitig_0_quiver_consensus_2963913_2965154 or gnl_DSMZ_unitig_0_quiver_consensus_2972140_2971001 | -
Phenylethylalcohol:NAD+ oxidoreductase | NAD + 2-phenylethanol ⇌ H+ + NADH + alpha-Tolualdehyde | cytosol | 1.1.1.1 | gnl_DSMZ_unitig_0_quiver_consensus_2972140_2971001 | -
3-Mercaptolactate:NAD+ oxidoreductase | NAD + 3-Mercaptolactate ⇌ H+ + NADH + Mercaptopyruvate | cytosol | 1.1.1.27 | gnl_DSMZ_unitig_0_quiver_consensus_153586_152171 or gnl_DSMZ_unitig_0_quiver_consensus_154374_153655 or gnl_DSMZ_unitig_0_quiver_consensus_2364024_2362711 or gnl_DSMZ_unitig_0_quiver_consensus_2364905_2364186 | -
3-Phospho-D-erythronate hydro-lyase | 3-Phospho-D-erythronate ⇌ H2O + Phosphoenol-4-deoxy-3-tetrulosonate | cytosol | 4.2.1.11 | gnl_DSMZ_unitig_0_quiver_consensus_2580372_2579101 | -
4-Hydroxyphenylethanol:NAD+ oxidoreductase | NAD + Tyrosol ⇌ H+ + NADH + 4-Hydroxyphenylacetaldehyde | cytosol | 1.1.1.1 | gnl_DSMZ_unitig_0_quiver_consensus_2972140_2971001 | -
rxn03282 | NAD + 5beta-Cholestane-3alpha,7alpha,26-triol ⇌ H+ + NADH + 3alpha,7alpha-Dihydroxy-5beta-cholestan-26-al | cytosol | 1.1.1.1 | gnl_DSMZ_unitig_0_quiver_consensus_2972140_2971001 | -
3,4-Dihydroxyphenylethyleneglycol:NAD+ oxidoreductase | NAD + 3,4-Dihydroxyphenylethyleneglycol ⇌ H+ + NADH + 3,4-Dihydroxymandelaldehyde | cytosol | 1.1.1.1 | gnl_DSMZ_unitig_0_quiver_consensus_2972140_2971001 | -
3-Methylbutanol:NAD(P) oxidoreductase | NAD + Isoamyl alcohol ⇌ H+ + NADH + 3-Methylbutanal | cytosol | 1.1.1.1 | gnl_DSMZ_unitig_0_quiver_consensus_2972140_2971001 | -
1-hydroxymethylnaphthalene:NAD+ oxidoreductase | NAD + 1-Naphthalenemethanol ⇌ H+ + NADH + 1-Naphthaldehyde | cytosol | 1.1.1.1 | gnl_DSMZ_unitig_0_quiver_consensus_2972140_2971001 | -
(2-naphthyl)methanol:NAD+ oxidoreductase | NAD + (2-Naphthyl)methanol ⇌ H+ + NADH + 2-Naphthaldehyde | cytosol | 1.1.1.1 | gnl_DSMZ_unitig_0_quiver_consensus_2972140_2971001 | -
Trichloroethanol:NAD+ oxidoreductase | H+ + NADH + Chloral hydrate → H2O + NAD + Trichloroethanol | cytosol | 1.1.1.1 | gnl_DSMZ_unitig_0_quiver_consensus_2972140_2971001 | -
alcophosphamide:NAD+ oxidoreductase | H+ + NADH + Aldophosphamide ⇌ NAD + Alcophosphamide | cytosol | 1.1.1.1 | gnl_DSMZ_unitig_0_quiver_consensus_2972140_2971001 | -
2-phenyl-1,3-propanediol monocarbamate:NAD+ oxidoreductase | NAD + 2-Phenyl-1,3-propanediol monocarbamate ⇌ H+ + NADH + 3-Carbamoyl-2-phenylpropionaldehyde | cytosol | 1.1.1.1 | gnl_DSMZ_unitig_0_quiver_consensus_2972140_2971001 | -
4-hydroxy-5-phenyltetrahydro-1,3-oxazin-2-one:NAD+ oxidoreductase | NAD + 4-Hydroxy-5-phenyltetrahydro-1,3-oxazin-2-one ⇌ H+ + NADH + 5-Phenyl-1,3-oxazinane-2,4-dione | cytosol | 1.1.1.1 | gnl_DSMZ_unitig_0_quiver_consensus_2972140_2971001 | -
trans-3-Chloro-2-propene-1-ol:NAD+ oxidoreductase | NAD + trans-3-Chloro-2-propene-1-ol ⇌ H+ + NADH + 3-Chloroallyl aldehyde | cytosol | 1.1.1.1 | gnl_DSMZ_unitig_0_quiver_consensus_2972140_2971001 | -
cis-3-Chloro-2-propene-1-ol:NAD+ oxidoreductase | NAD + cis-3-Chloro-2-propene-1-ol ⇌ H+ + NADH + cis-3-Chloroallyl aldehyde | cytosol | 1.1.1.1 | gnl_DSMZ_unitig_0_quiver_consensus_2972140_2971001 | -
ATP:alpha-D-glucose 6-phosphotransferase | ATP + ALPHA-D-GLUCOSE → H+ + ADP + 6-O-phosphonato-alpha-D-glucopyranose | cytosol | 2.7.1.1, 2.7.1.2 | gnl_DSMZ_unitig_0_quiver_consensus_1389024_1389956 or gnl_DSMZ_unitig_0_quiver_consensus_1389965_1390927 or gnl_DSMZ_unitig_0_quiver_consensus_1551657_1550896 or gnl_DSMZ_unitig_0_quiver_consensus_1924343_1925011 | -
alpha-D-Glucose 6-phosphate ketol-isomerase | 6-O-phosphonato-alpha-D-glucopyranose ⇌ 6-O-phosphonato-beta-D-fructofuranose | cytosol | 5.3.1.9 | - | -
Ribulose Phosphate 3 Epimerase | L-ribulose-5-phosphate ⇌ L-Xylulose 5-phosphate | cytosol | 5.1.3.1 | gnl_DSMZ_unitig_0_quiver_consensus_1819309_1818737 | -

Genes: gnl_DSMZ_unitig_0_quiver_consensus_1800270_1798864, gnl_DSMZ_unitig_0_quiver_consensus_1389024_1389956, gnl_DSMZ_unitig_0_quiver_consensus_1389965_1390927, gnl_DSMZ_unitig_0_quiver_consensus_1551657_1550896, gnl_DSMZ_unitig_0_quiver_consensus_1924343_1925011, gnl_DSMZ_unitig_0_quiver_consensus_2580372_2579101, gnl_DSMZ_unitig_0_quiver_consensus_153586_152171, gnl_DSMZ_unitig_0_quiver_consensus_154374_153655, gnl_DSMZ_unitig_0_quiver_consensus_2364024_2362711, gnl_DSMZ_unitig_0_quiver_consensus_2364905_2364186, gnl_DSMZ_unitig_0_quiver_consensus_2972140_2971001, gnl_DSMZ_unitig_0_quiver_consensus_1555499_1554105, gnl_DSMZ_unitig_0_quiver_consensus_1722416_1723885, gnl_DSMZ_unitig_0_quiver_consensus_3103275_3102448, gnl_DSMZ_unitig_0_quiver_consensus_3231170_3232030, gnl_DSMZ_unitig_0_quiver_consensus_1729758_1728790, gnl_DSMZ_unitig_0_quiver_consensus_3072905_3071508, gnl_DSMZ_unitig_0_quiver_consensus_1728688_1727522, gnl_DSMZ_unitig_0_quiver_consensus_308473_309195, gnl_DSMZ_unitig_0_quiver_consensus_1819309_1818737, gnl_DSMZ_unitig_0_quiver_consensus_2963913_2965154

Subsystem: heterolactic fermentation